Lreu_ra_me (Lactobacillus_reuteri_MM41A_GEM): sucrose biosynthesis I (from photosynthesis)
Organism: Limosilactobacillus reuteri
4 reactions and 4 genes.

reaction | equation | compartment | EC | gene rule | PMID
fructose-bisphosphate aldolase;fructose-1,6-bisphosphate aldolase;D-fructose-1,6-bisphosphate D-glyceraldehyde-3-phosphate-lyase (glycerone-phosphate-forming);fructose bisphosphate aldolase;D-fructose 1,6-bisphosphate aldolase | beta-D-fructose 1,6-bisphosphate <-> glycerone phosphate + D-glyceraldehyde 3-phosphate | unknownCompartment1 | - | MBLCLPDI_00256 | -
glyceraldehyde-3-phosphate dehydrogenase;NAD-dependent glyceraldehyde-3-phosphate dehydrogenase;NAD+-dependent glyceraldehyde-3-phosphate dehydrogenase;glyceraldehyde 3-phosphate dehydrogenase | D-glyceraldehyde 3-phosphate + NAD+ + phosphate <-> 3-phospho-D-glyceroyl-phosphate + NADH + H+ | unknownCompartment1 | - | MBLCLPDI_00426 | -
phosphoglycerate kinase;3-phosphoglycerate kinase | ATP + 3-phospho-D-glycerate <-> ADP + 3-phospho-D-glyceroyl-phosphate | unknownCompartment1 | - | MBLCLPDI_00427 | -
phosphohexose isomerase;phosphoglucose isomerase;glucose-6-phosphate isomerase;Glucose-6-phosphate isomerase;glucose 6-phosphate isomerase | D-glucose-6-phosphate <-> beta-D-fructofuranose 6-phosphate | unknownCompartment1 | - | MBLCLPDI_00462 | -

Genes: MBLCLPDI_00426, MBLCLPDI_00256, MBLCLPDI_00427, MBLCLPDI_00462